One subsystem of 867914.5 (emmamglass/PATHGENN), a genome-scale metabolic model of Staphylococcus aureus LAC: 21 reactions and 28 genes.
The model file names no subsystems; reactions are grouped by the subsystem or pathway that their identifiers have in BiGG, VMH, KEGG or MetaCyc, so a group may be only a fragment of its pathway.
Gene identifiers with a prefix, such as sau:SA0134, appear to be sequence matches in KEGG and can belong to other species.

reaction | equation | compartment | EC | gene rule | PMID
Phosphoglucomutase | Ribose 1-phosphate <-> alpha-D-Ribose 5-phosphate | cytosol | 5.4.2.2, 5.4.2.7 | sau:SA0134 or salx:SALLE_v1c03860 or sac:SACOL2501 | -
Transketolase | D-Xylulose5-phosphate + alpha-D-Ribose 5-phosphate <-> Sedoheptulose7-phosphate + Glyceraldehyde3-phosphate | cytosol | 2.2.1.1 | apv:Apar_0129 or sau:SA1177 | -
D-Fructose 6-phosphate:D-glyceraldehyde-3-phosphate glycolaldehyde transferase | D-Xylulose5-phosphate + D-Erythrose4-phosphate <-> Glyceraldehyde3-phosphate + 6-O-phosphonato-beta-D-fructofuranose | cytosol | 2.2.1.1 | apv:Apar_0129 or sau:SA1177 | -
2-Deoxy-D-Ribose-5-Phosphate Acetaldehyde-Lyase (D-Glyceraldehyde-3-Phosphate-Forming) | deoxyribose-5-phosphate <-> Acetaldehyde + Glyceraldehyde3-phosphate | cytosol | 4.1.2.4 | sax:USA300HOU_2126 or sax:USA300HOU_0150 | -
Transaldolase | Glyceraldehyde3-phosphate + Sedoheptulose7-phosphate <-> D-fructose-6-phosphate + D-Erythrose4-phosphate | cytosol | 2.2.1.2 | saa:SAUSA300_1725 | -
D-Arabino-Hex-3-Ulose-6-Phosphate Isomerase | D-arabino-6-Phospho-hex-3-ulose <-> 6-O-phosphonato-beta-D-fructofuranose | cytosol | 5.3.1.27 | sau:SA0529 | -
2-Deoxy-D-ribose 1-phosphate 1,5-phosphomutase | deoxyribose-1-phosphate <-> deoxyribose-5-phosphate | cytosol | 5.4.2.7 | sau:SA0134 | -
Deoxyribokinase | ADP + H+ + deoxyribose-5-phosphate <-> Thyminose + ATP | cytosol | 2.7.1.15 | mbj:KQ51_01759 or sac:SACOL0253 | -
ATP:(R)-glycerate 2-phosphotransferase | ATP + Glycerate <-> ADP + H+ + 2-Phospho-D-glycerate | cytosol | 2.7.1.-, 2.7.1.165, 2.7.1.31 | caer:CSV91_07250 or sau:SA2220 or sax:USA300HOU_0769 | -
6-phosphoglucose dehydrogenase | NADP + beta-D-Glucose 6-phosphate <-> 6-phospho-D-glucono-1-5-lactone + NADPH + H+ | cytosol | 1.1.1.49 | sau:SA1336 | -
6-Phosphogluconolactonase | H2O + 6-phospho-D-glucono-1-5-lactone <-> H+ + 6-Phospho-D-gluconate | cytosol | 3.1.1.31 | sam:MW1862 | -
Phosphogluconate Dehydrogenase (Decarboxylating) | 6-Phospho-D-gluconate + NADP <-> NADPH + CO2 + D-Ribulose5-phosphate | cytosol | 1.1.1.351, 1.1.1.44 | snu:SPNA45_01674 or mkr:MKOR_00050 or sau:SA1342 | -
D-Arabino-Hex-3-Ulose-6-Phosphate Formaldehyde-Lyase (D-Ribulose-5-Phosphate-Forming) | D-Ribulose5-phosphate + Formaldehyde <-> D-arabino-6-Phospho-hex-3-ulose | cytosol | 4.1.2.43 | sax:USA300HOU_0564 | -
5-phosphoribose isomerase | ribose-5-phosphate <-> D-Ribulose5-phosphate | cytosol | 5.3.1.6 | pcay:FRD00_24375 or sau:SA2127 or tmt:Tmath_0186 | -
Erythrose-4-Phosphate Epimerase | D-Ribulose5-phosphate <-> D-Xylulose5-phosphate | cytosol | 5.1.3.1 | sau:SA1065 | -
Gluconokinase | GLCN + ATP <-> ADP + H+ + 6-Phospho-D-gluconate | cytosol | 2.7.1.12 | sac:SACOL2515 | -
beta-D-Glucose:NADP+ 1-oxoreductase | NADP + beta-D-Glucose <-> Gluconolactone + NADPH + H+ | cytosol | 1.1.1.119, 1.1.1.47 | fpsz:AMR72_17290 | -
beta-D-Glucose:NAD+ 1-oxoreductase | NAD + beta-D-Glucose <-> NADH + H+ + Gluconolactone | cytosol | 1.1.1.118, 1.1.1.47 | fpsz:AMR72_17290 | -
D-Glucono-1,5-lactone lactonohydrolase | H2O + Gluconolactone <-> GLCN + H+ | cytosol | 3.1.1.17 | lyg:C1N55_02070 | -
Ribokinase | ATP + D-Ribose <-> ADP + H+ + ribose-5-phosphate | cytosol | 2.7.1.15 | mbj:KQ51_01759 or sac:SACOL0253 | -
5-phosphoribose pyrophosphorylase | ATP + ribose-5-phosphate <-> AMP + H+ + PRPP | cytosol | 2.7.6.1 | sau:SA0458 | -

Subsystem: Pentose phosphate pathway